Cholesterol metabolism in Saccharomyces cerevisiae S288C
Subsystem of 160422_test (tlawrence3/Tasmanian-Devil), a genome-scale metabolic model of Saccharomyces cerevisiae S288C. It holds 3 reactions and 3 genes.
The model file names no subsystems; reactions are grouped by the subsystem or pathway that their identifiers have in BiGG, VMH, KEGG or MetaCyc, so a group may be only a fragment of its pathway.

1. Hydroxymethylglutaryl CoA synthase, EC 2.3.3.10
   Coenzyme_A + H + Hydroxymethylglutaryl_CoA <=> Acetoacetyl_CoA + Acetyl_CoA + H2O  (cytosol)
   Genes: ERG13 [YML126C]

2. Hydroxymethylglutaryl CoA synthase  mitochondrial, EC 2.3.3.10
   Coenzyme_A + H + Hydroxymethylglutaryl_CoA <=> Acetoacetyl_CoA + Acetyl_CoA + H2O  (mitochondrion)
   Genes: ERG13 [YML126C]

3. Squalene epoxidase  endoplasmic reticular  NADP, EC 1.14.13.132, 1.14.14.17, 1.14.99.7
   H + Nicotinamide adenine dinucleotide phosphate reduced + O2 + Squalene => S Squalene 2 3 epoxide + H2O + NADP+  (endoplasmic reticulum)
   Genes: ERG1 [YGR175C] and NCP1 [YHR042W]